Model Exported from COBRA Toolbox (hongzhonglu/yeast_GEM_multi_omics_analysis): One carbon pool by folate
Organism: Saccharomyces cerevisiae S288C
6 reactions and 8 genes.

1. 5,10-methylenetetrahydrofolate reductase (NADPH)
   5,10-methylenetetrahydrofolate + H+ + NADPH => 5-methyltetrahydrofolate + NADP(+)  (cytoplasm)
   Genes: MET13 or MET12
   Note: model.S(601,63) curated (PR #222)

2. methylenetetrahydrofolate dehydrogenase (NADP)
   5,10-methylenetetrahydrofolate + NADP(+) <=> 5,10-methenyl-THF + NADPH  (cytoplasm)
   Genes: ADE3

3. methenyltetrahydrofolate cyclohydrolase
   5,10-methenyl-THF + H2O <=> 10-formyl-THF + H+  (cytoplasm)
   Genes: ADE3

4. formate-tetrahydrofolate ligase
   ATP + formate + THF <=> 10-formyl-THF + ADP + phosphate  (cytoplasm)
   Genes: ADE3

5. methylenetetrahydrofolate dehydrogenase (NAD)
   5,10-methylenetetrahydrofolate + NAD => 5,10-methenyl-THF + NADH  (cytoplasm)
   Genes: MTD1

6. tetrahydrofolate aminomethyltransferase
   5,10-methenyl-THF + H2O => 5-formyltetrahydrofolic acid + H+  (cytoplasm)
   Genes: GCV3 and GCV1 and LPD1 and GCV2